# De Novo Triacylglycerol Biosynthesis TG(18:2(9Z,12Z)/20:4(5Z,8Z,11Z,14Z)/20:4(8Z,11Z,14Z,17Z)) (SMP0024312, PW025187)

Organism: Homo sapiens
Category: Metabolic

## Description
A triglyceride (TG, triacylglycerol, TAG, or triacylglyceride) is an ester derived from glycerol and three fatty acids. Triglycerides are the main constituents of body fat in humans and other animals, as well as vegetable fat. They are also present in the blood to enable the bidirectional transference of adipose fat and blood glucose from the liver, and are a major component of human skin oils. (Wikipedia) De novo biosynthesis of triglycerides is also known as the phosphatidic acid pathway, and it is mainly associated with the liver and adipose tissue. All membrane-localized enzymes are coloured dark green in the image. First, dihydroxyacetone phosphate (or glycerone phosphate) from glycolysis is used by the cytosolic enzyme glycerol-3-phosphate dehydrogenase [NAD(+)] to synthesize sn-glycerol 3-phosphate. Second, the mitochondrial outer membrane enzyme glycerol-3-phosphate acyltransferase esterifies an acyl-group to the sn-1 position of sn-glycerol 3-phosphate to form 1-acyl-sn-glycerol 3-phosphate (lysophosphatidic acid or LPA). The next three steps are localized to the endoplasmic reticulum membrane. The enzyme 1-acyl-sn-glycerol-3-phosphate acyltransferase converts LPA into phosphatidic acid (1,2-diacyl-sn-glycerol 3-phosphate) by esterifying an acyl-group to the sn-2 position of the glycerol backbone. Next, magnesium-dependent phosphatidate phosphatase catalyzes the conversion of phosphatidic acid into diacylglycerol. Last, the enzyme diacylglycerol O-acyltransferase synthesizes triacylglycerol from diacylglycerol and a fatty acyl-CoA.

## Reactions and transport
1. NADH + Dihydroxyacetone phosphate + Hydrogen Ion => NAD + Glycerol 3-phosphate; catalysed by Glycerol-3-phosphate dehydrogenase [NAD(+)], cytoplasmic (GPD1)
2. Linoleoyl-CoA + Glycerol 3-phosphate => Coenzyme A + LPA(18:2(9Z,12Z)/0:0); catalysed by Glycerol-3-phosphate acyltransferase 1, mitochondrial (GPAM)
3. Arachidonyl-CoA + LPA(18:2(9Z,12Z)/0:0) => Coenzyme A + PA(18:2(9Z,12Z)/20:4(5Z,8Z,11Z,14Z)); catalysed by 1-acyl-sn-glycerol-3-phosphate acyltransferase alpha (AGPAT1)
4. Water + PA(18:2(9Z,12Z)/20:4(5Z,8Z,11Z,14Z)) => DG(18:2(9Z,12Z)/20:4(5Z,8Z,11Z,14Z)/0:0) + Phosphate; catalysed by Phosphatidate phosphatase LPIN1 (LPIN1)
5. DG(18:2(9Z,12Z)/20:4(5Z,8Z,11Z,14Z)/0:0) + Eicosatetraenoyl-CoA => Coenzyme A + TG(18:2(9Z,12Z)/20:4(5Z,8Z,11Z,14Z)/20:4(8Z,11Z,14Z,17Z)); catalysed by Diacylglycerol O-acyltransferase 1 (DGAT1)

## Linked pathways
Glycolysis via Dihydroxyacetone phosphate

## Proteins
Glycerol-3-phosphate acyltransferase 1, mitochondrial (GPAM, Q9HCL2); Glycerol-3-phosphate dehydrogenase [NAD(+)], cytoplasmic (GPD1, P21695); 1-acyl-sn-glycerol-3-phosphate acyltransferase alpha (AGPAT1, Q99943); Diacylglycerol O-acyltransferase 1 (DGAT1, O75907); Phosphatidate phosphatase LPIN1 (LPIN1, Q14693)

## Metabolites
Arachidonyl-CoA; Coenzyme A; DG(18:2(9Z,12Z)/20:4(5Z,8Z,11Z,14Z)/0:0); Dihydroxyacetone phosphate; Eicosatetraenoyl-CoA; Glycerol 3-phosphate; Hydrogen Ion; LPA(18:2(9Z,12Z)/0:0); Linoleoyl-CoA; NAD; NADH; PA(18:2(9Z,12Z)/20:4(5Z,8Z,11Z,14Z)); Phosphate; TG(18:2(9Z,12Z)/20:4(5Z,8Z,11Z,14Z)/20:4(8Z,11Z,14Z,17Z)); Water

## References
PMID 18238778, PMID 21873652, PMID 16214399, PMID 8944226, PMID 24549054, PMID 7772607, PMID 14702039, PMID 17974005